One subsystem of GCA_040096145.1 (dienerlab/2026_strain_course), a genome-scale metabolic model of an organism or community that the file does not name: 8 reactions and 8 genes.

- ATP + 2-keto-3-deoxygluconate -> H+ + ADP + 2-Keto-3-deoxy-6-phosphogluconate in the cytosol. ATP:2-dehydro-3-deoxy-D-gluconate 6-phosphotransferase (EC 2.7.1.178, 2.7.1.45), encoded by JBBMFH010000014_1_1 or JBBMFH010000018_1_17.
- 2-Keto-3-deoxy-6-phosphogluconate <-> Pyruvate + Glyceraldehyde3-phosphate in the cytosol. 2-dehydro-3-deoxy-D-gluconate-6-phosphate D-glyceraldehyde-3-phosphate-lyase (EC 4.1.2.55, 4.1.2.14), encoded by JBBMFH010000010_1_29 or JBBMFH010000013_1_64.
- 2-Dehydro-3-deoxy-D-galactonate 6-phosphate <-> Pyruvate + Glyceraldehyde3-phosphate in the cytosol. 2-dehydro-3-deoxy-D-galactonate-6-phosphate D-glyceraldehyde-3-phosphate-lyase (pyruvate-forming) (EC 4.1.2.55, 4.1.2.14), encoded by JBBMFH010000010_1_29 or JBBMFH010000013_1_64.
- (2R)-2-hydroxy-4-oxopentanedioate <-> Pyruvate + Glyoxalate in the cytosol. D-4-Hydroxy-2-oxoglutarate glyoxylate-lyase (EC 4.1.2.55, 4.1.2.14), encoded by JBBMFH010000010_1_29 or JBBMFH010000013_1_64.
- NAD + 2-keto-3-deoxygluconate <-> H+ + NADH + 2,5-Diketo-3-deoxy-D-gluconate in the cytosol. 2-Dehydro-3-deoxy-D-gluconate:NAD+ 5-oxidoreductase (EC 1.1.1.127), encoded by JBBMFH010000004_1_186 or JBBMFH010000034_1_2.
- 5-Dehydro-4-deoxy-D-glucuronate <-> 2,5-Diketo-3-deoxy-D-gluconate in the cytosol. 5-Dehydro-4-deoxy-D-glucuronate ketol-isomerase (EC 5.3.1.17), encoded by JBBMFH010000001_1_4 or JBBMFH010000034_1_3.
- 5-keto-4-deoxyuronate <-> 2,5-diketo-3-deoxygluconate in the cytosol. 4-deoxy-L-threo-5-hexulose uronate isomerase (EC 5.3.1.17), encoded by JBBMFH010000001_1_4 or JBBMFH010000034_1_3.
- ATP + 2-keto-3-deoxygluconate -> H+ + ADP + 2-Dehydro-3-deoxy-D-galactonate 6-phosphate in the cytosol. ATP:2-dehydro-3-deoxy-D-gluconate 6-phosphotransferase (EC 2.7.1.178, 2.7.1.45), encoded by JBBMFH010000014_1_1 or JBBMFH010000018_1_17.

Subsystem: 4-deoxy-L-threo-hex-4-enopyranuronate degradation